Streptomycin biosynthesis in Streptococcus pyogenes STAB902
Subsystem of 1437007.3 (emmamglass/PATHGENN), a genome-scale metabolic model of Streptococcus pyogenes STAB902. It holds 7 reactions and 11 genes.
The model file names no subsystems; reactions are grouped by the subsystem or pathway that their identifiers have in BiGG, VMH, KEGG or MetaCyc, so a group may be only a fragment of its pathway.
Identifiers like myl:C3E77_01360 are KEGG genes, often of other species, which seem to stand in for this genome's matching genes.

1. Hexokinase (rxn34232_c), EC 2.7.1.1, 2.7.1.2
   D-Glucose + ATP ⇌ D-glucose-6-phosphate + ADP + H+  (cytosol)
   Genes: myl:C3E77_01360 or fmo:C4N19_01680 or ljo:LJ_0195 or spy:SPy_1529 or pnr:AT302_01195

2. Dttp:Alpha-D-Glucose-1-Phosphate Thymidylyltransferase (rxn33715_c), EC 2.7.7.24
   TTP + Glucose-1-phosphate ⇌ dTDPglucose + PPi  (cytosol)
   Genes: spy:SPy_0933

3. Dtdp-Glucose 4,6-Dehydratase (rxn33182_c), EC 4.2.1.46
   dTDPglucose → H2O + dTDP-4-oxo-6-deoxy-D-glucose  (cytosol)
   Genes: spm:spyM18_0993

4. dTDP-4-dehydro-6-deoxy-D-glucose 3,5-epimerase (rxn02000_c), EC 5.1.3.13
   dTDP-4-oxo-6-deoxy-D-glucose ⇌ dTDP-4-oxo-L-rhamnose  (cytosol)
   Genes: spy:SPy_0935

5. Dtdp-4-Dehydrorhamnose Reductase (rxn32259_c), EC 1.1.1.133
   dTDP-4-oxo-L-rhamnose + NADPH + H+ ⇌ dTDP-rhamnose + NADP  (cytosol)
   Genes: spg:SpyM3_0521

6. Myo-Inositol-1(Or 4)-Monophosphatase (rxn28001_c), EC 3.1.3.25
   Inositol 3-phosphate + H2O → Phosphate + L-Inositol  (cytosol)
   Genes: spg:SpyM3_0883

7. myo-Inositol:NAD+ 2-oxidoreductase (rxn00879_c), EC 1.1.1.18
   L-Inositol + NAD ⇌ 2-Inosose + NADH + H+  (cytosol)
   Genes: mauu:NCTC10437_03750

Genes: spg:SpyM3_0521, spy:SPy_0935, myl:C3E77_01360, fmo:C4N19_01680, ljo:LJ_0195, spy:SPy_1529, pnr:AT302_01195, mauu:NCTC10437_03750, spy:SPy_0933, spg:SpyM3_0883, spm:spyM18_0993